A KEGG organism pathway
Organism: Secondary endosymbiont of Heteropsylla cubana (Prokaryotes > Bacteria > Enterobacteria > unclassified aphid symbionts)
Genes are placed on KEGG's reference pathway by orthology. The organism may not use every step.

## Interactions and regulation (reference wiring, genes placed by orthology)
  Key: -> activation, -| inhibition, => induced expression, =| repressed expression, --- binding, -+- dissociation, ..> indirect effect, -/- lost interaction, ... state change.
  A35E_00615 [iscS] -> A35E_00254 [tusA]
  A35E_00254 [tusA] -> A35E_00442 [tusD]
  A35E_00442 [tusD] -> A35E_00443 [tusC]; A35E_00167 [tusE]
  A35E_00167 [tusE] -> A35E_00453 [mnmA] (binding/association)
  A35E_00444 [tusB] -> A35E_00443 [tusC]

## Genes
  A35E_00615: cysteine desulfurase family protein [K04487; EC 2.8.1.7]
  A35E_00254: putative redox protein, regulator of disulfide bond formation [K04085; EC 2.8.1.-]
  A35E_00444: sulfur relay protein TusB/DsrH [K07237]
  A35E_00443: sulfur relay protein TusC/DsrF [K07236]
  A35E_00442: sulfur relay protein TusD/DsrE [K07235; EC 2.8.1.-]
  A35E_00167: sulfur relay protein, TusE/DsrC/DsvC family [K11179; EC 2.8.1.-]
  A35E_00453: tRNA (5-methylaminomethyl-2-thiouridylate)-methyltransferase [K00566; EC 2.8.1.13]

This pathway is Sulfur relay system - Secondary endosymbiont of Heteropsylla cubana.
KEGG pathway sehc04122
Class: Genetic Information Processing > Folding, sorting and degradation

Ubiquitin and ubiquitin-like proteins (Ubls) are signalling messengers that control many cellular functions, such as cell proliferation, apoptosis, and DNA repair. It is suggested that Ub-protein modification evolved from prokaryotic sulfurtransfer systems. Molybdenum cofactor (Moco) and thiamin are sulfur-containing cofactors whose biosynthesis includes a key sulfur transfer step that uses unique sulfur carrier proteins, MoaD and ThiS. Ubiquitin, MoaD, and ThiS are all structurally related proteins whose C-termini are activated through adenylation by homologous E1-like enzymes. s2T biosynthesis may share similar chemistry with Moco and thiamin synthesis. In Saccharomyces cerevisiae, Urm1 and Uba4 function as part of a ubl protein conjugation system, though they have sequence homology to bacterial sulfur-transfer enzymes and the ability to function in sulfur transfer.
